Path2Models BMID000000141619: genome-scale metabolic model of Amycolicicoccus subflavus (strain DSM 45089 / DQS3-9A1)
Generated automatically from KEGG and MetaCyc with the SuBliMinaL Toolbox for the Path2Models project (PMID 24180668). The file also holds 2352 placeholder transport steps without genes, one for each metabolite, which are not listed.

The model has 2429 reactions, 4640 metabolites and 1888 genes. Metabolites by compartment: intracellular 2304, extracellular 2303, biomass 33.
The model assigns no subsystems; reactions are grouped by the KEGG pathway of their KEGG reaction, so a group may be only a fragment of its pathway. Arrows are two-way because the pipeline did not curate directions.

Subsystems (reactions, genes):
- Reactions with no subsystem: 1089, 746
- Purine metabolism: 93, 133
- Pyrimidine metabolism: 58, 68
- Arginine and proline metabolism: 54, 101
- Porphyrin and chlorophyll metabolism: 54, 58
- Fatty acid biosynthesis: 46, 39
- Glycolysis / Gluconeogenesis: 44, 103
- Pyruvate metabolism: 43, 95
- Glycine, serine and threonine metabolism: 42, 92
- Cysteine and methionine metabolism: 35, 39
- Methane metabolism: 33, 76
- Glyoxylate and dicarboxylate metabolism: 33, 73
- Fatty acid degradation: 33, 126
- Valine, leucine and isoleucine degradation: 32, 70
- Alanine, aspartate and glutamate metabolism: 32, 85
- Amino sugar and nucleotide sugar metabolism: 31, 48
- Starch and sucrose metabolism: 31, 38
- Carbon fixation pathways in prokaryotes: 31, 126
- Butanoate metabolism: 31, 127
- Pentose phosphate pathway: 30, 50
- Phenylalanine, tyrosine and tryptophan biosynthesis: 29, 43
- Nicotinate and nicotinamide metabolism: 28, 34
- Propanoate metabolism: 27, 69
- One carbon pool by folate: 27, 36
- Phenylalanine metabolism: 27, 72
- Citrate cycle (TCA cycle): 26, 49
- Aminoacyl-tRNA biosynthesis: 26, 47
- Valine, leucine and isoleucine biosynthesis: 24, 32
- Glycerophospholipid metabolism: 24, 36
- Folate biosynthesis: 24, 28
- Tryptophan metabolism: 20, 78
- Fatty acid elongation: 20, 71
- Pantothenate and CoA biosynthesis: 20, 34
- Streptomycin biosynthesis: 20, 21
- Carbon fixation in photosynthetic organisms: 19, 37
- Fructose and mannose metabolism: 18, 26
- Terpenoid backbone biosynthesis: 18, 36
- Tyrosine metabolism: 18, 43
- Nitrogen metabolism: 18, 48
- Vitamin B6 metabolism: 17, 14
- Inositol phosphate metabolism: 16, 23
- Lysine biosynthesis: 16, 27
- Peptidoglycan biosynthesis: 16, 21
- Galactose metabolism: 15, 19
- Biosynthesis of unsaturated fatty acids: 15, 27
- Aminobenzoate degradation: 15, 56
- Ubiquinone and other terpenoid-quinone biosynthesis: 15, 20
- Sulfur metabolism: 15, 22
- Benzoate degradation: 14, 89
- Riboflavin metabolism: 14, 19
- Limonene and pinene degradation: 14, 22
- Histidine metabolism: 13, 31
- Chlorocyclohexane and chlorobenzene degradation: 13, 11
- alpha-Linolenic acid metabolism: 13, 41
- Glutathione metabolism: 12, 19
- Glycerolipid metabolism: 12, 31
- Thiamine metabolism: 12, 14
- beta-Alanine metabolism: 11, 40
- Chloroalkane and chloroalkene degradation: 11, 17
- Selenocompound metabolism: 11, 12
- Cyanoamino acid metabolism: 10, 11
- Geraniol degradation: 10, 30
- Dioxin degradation: 10, 31
- Biotin metabolism: 10, 14
- Carotenoid biosynthesis: 10, 4
- Pentose and glucuronate interconversions: 9, 16
- Lysine degradation: 9, 73
- Xylene degradation: 9, 29
- Steroid degradation: 9, 20
- Atrazine degradation: 8, 11
- Taurine and hypotaurine metabolism: 7, 20
- D-Glutamine and D-glutamate metabolism: 7, 31
- Styrene degradation: 7, 11
- C5-Branched dibasic acid metabolism: 5, 13
- Caprolactam degradation: 5, 22
- Toluene degradation: 5, 40
- Polycyclic aromatic hydrocarbon degradation: 5, 5
- Primary bile acid biosynthesis: 5, 4
- Phenylpropanoid biosynthesis: 5, 4
- Ascorbate and aldarate metabolism: 4, 8
- Synthesis and degradation of ketone bodies: 4, 16
- Tropane, piperidine and pyridine alkaloid biosynthesis: 4, 6
- Bisphenol degradation: 4, 3
- Polyketide sugar unit biosynthesis: 4, 9
- Lipoic acid metabolism: 4, 2
- Biosynthesis of type II polyketide products: 4, 3
- Steroid hormone biosynthesis: 4, 2
- Biosynthesis of siderophore group nonribosomal peptides: 3, 8
- Glucosinolate biosynthesis: 3, 5
- Isoquinoline alkaloid biosynthesis: 3, 6
- Butirosin and neomycin biosynthesis: 3, 8
- Ether lipid metabolism: 3, 2
- Naphthalene degradation: 3, 5
- Retinol metabolism: 3, 6
- Novobiocin biosynthesis: 2, 5
- Fluorobenzoate degradation: 2, 3
- Phosphonate and phosphinate metabolism: 2, 4
- D-Alanine metabolism: 2, 4
- Arachidonic acid metabolism: 2, 1
- Linoleic acid metabolism: 2, 9
- Biosynthesis of 12-, 14- and 16-membered macrolides: 2, 0
- Benzoxazinoid biosynthesis: 1, 3
- Biosynthesis of vancomycin group antibiotics: 1, 3
- Tetracycline biosynthesis: 1, 3
- Aflatoxin biosynthesis: 1, 3
- Zeatin biosynthesis: 1, 1
- Lipopolysaccharide biosynthesis: 1, 2
- N-Glycan biosynthesis: 1, 1
- Ethylbenzene degradation: 1, 4
- Stilbenoid, diarylheptanoid and gingerol biosynthesis: 1, 3
- Biosynthesis of ansamycins: 1, 3
- Nitrotoluene degradation: 1, 2
- Caffeine metabolism: 1, 1
- D-Arginine and D-ornithine metabolism: 1, 0
- Cutin, suberine and wax biosynthesis: 1, 2
- Monoterpenoid biosynthesis: 1, 1

Biomass reaction BIOMASS_REACTION: glycine + L-tyrosine zwitterion + L-aspartate(1-) + L-lysinium(1+) + L-threonine zwitterion + L-isoleucine zwitterion + L-leucine zwitterion + L-valine zwitterion + L-argininium(1+) + L-asparagine zwitterion + glutamate(1-) + L-glutamine zwitterion + L-proline + L-histidine zwitterion + L-alanine zwitterion + L-serine + L-cysteine zwitterion + L-methionine zwitterion + L-phenylalanine + L-tryptophan zwitterion + AMP + GMP(3-) + CMP + UMP(2-) + dAMP + dGMP(2-) + dCMP(2-) + dTMP + glycogen + ATP => ADP + phosphate + biomass